Glycine, serine, alanine, and threonine metabolism in Streptococcus agalactiae GB00914
Subsystem of AGORA2 Streptococcus agalactiae GB00914, a genome-scale metabolic model of Streptococcus agalactiae GB00914, version 2.01. It holds 16 reactions and 17 genes.

- 3,4-Dihydroxypyridine + O-Acetyl-L-serine <-> 3-(3,4-Dihydroxypyridin-1-yl)-L-alanine + Acetate + 2 H+ in the cytosol. O3-Acetyl-L-serine acetate-lyase (adding 3,4-dihydroxypyridin-1-yl), encoded by SAG0357_RS118660 or WP_000262516.1.
- L-aspartate + ATP -> 4-Phospho-L-aspartate + ADP in the cytosol. aspartate kinase, irreversible, encoded by 1154948.3.1705.peg.
- L-Aspartate 4-semialdehyde + NADP+ + phosphate <-> 4-Phospho-L-aspartate + H+ + NADPH in the cytosol. aspartate-semialdehyde dehydrogenase (EC 1.2.1.11), encoded by 1154948.3.1707_2.peg.
- Choline + NAD+ -> betaine aldehyde + H+ + NADH in the cytosol. choline dehydrogenase (EC 1.1.1.-, 1.1.1.1), encoded by SAG0357_RS115550 or QOR44_RS07990 or SAG0357_RS115545.
- S-Aminomethyldihydrolipoylprotein + 5,6,7,8-Tetrahydrofolate -> Dihydrolipolprotein + 5,10-Methylenetetrahydrofolate + Ammonium in the cytosol. glycine cleavage complex (EC 2.1.2.10), encoded by SAG0357_RS115420 or WP_000685111.1.
- L-serine + 5,6,7,8-Tetrahydrofolate <-> Glycine + H2O + 5,10-Methylenetetrahydrofolate in the cytosol. Glycine Hydroxymethyltransferase, Reversible (EC 2.1.2.1), encoded by 1154948.3.474.peg.
- L-threonine <-> Acetaldehyde + Glycine in the cytosol. Threonine Aldolase (EC 4.1.2.5), encoded by 1154948.3.1174.peg.
- H+ + 3-hydroxypyruvate + NADH <-> D-glycerate + NAD+ in the cytosol. glycerate dehydrogenase (EC 1.1.1.29), encoded by SAG0357_RS114520 or SAG0357_RS114520 or SAG0357_RS114520.
- H+ + 3-hydroxypyruvate + NADPH <-> D-glycerate + NADP+ in the cytosol. Glycerate dehydrogenase (NADP) (EC 1.1.1.79, 1.1.1.81), encoded by SAG0357_RS114520 or SAG0357_RS114520.
- L-homoserine + NAD+ <-> L-Aspartate 4-semialdehyde + H+ + NADH in the cytosol. homoserine dehydrogenase (NADH) (EC 1.1.1.3), encoded by 1154948.3.429.peg.
- L-homoserine + NADP+ <-> L-Aspartate 4-semialdehyde + H+ + NADPH in the cytosol. homoserine dehydrogenase (NADPH) (EC 1.1.1.3), encoded by 1154948.3.429.peg.
- ATP + L-homoserine -> ADP + H+ + O-phosphonato-L-homoserine(2-) in the cytosol. homoserine kinase (EC 2.7.1.39), encoded by 1154948.3.430_6.peg.
- H2O + O-phosphonato-L-homoserine(2-) -> phosphate + L-threonine in the cytosol. Threonine Synthase (EC 4.2.3.1), encoded by 1154948.3.1021.peg.
- L-threonine -> 2-Oxobutanoate + Ammonium in the cytosol. L-Threonine Deaminase (EC 4.3.1.19), no gene assigned.
- 3-phosphonatooxypyruvate(3-) + L-glutamate -> 2-Oxoglutarate + O-Phospho-L-serine in the cytosol. Phosphoserine Transaminase (EC 2.6.1.52), encoded by 1154948.3.34_2.peg.
- H2O + O-Phospho-L-serine -> phosphate + L-serine in the cytosol. Phosphoserine Phosphatase (L-Serine) (EC 3.1.3.3), encoded by 1154948.3.130_4.peg.